A KEGG organism pathway
Organism: Escherichia coli LF82 (Prokaryotes > Bacteria > Enterobacteria > Escherichia)
The steps and any description are KEGG's general ones. This genome's genes are matched to them by orthology.

## Genes
* lacZ (LF82_1168): Beta-galactosidase [K01190; EC 3.2.1.23]
* ebgA (LF82_0539): Evolved beta-galactosidase subunit alpha [K12111; EC 3.2.1.23]
* ebgC (LF82_0540): Evolved beta-galactosidase subunit beta [K12112]

The pathway described above: Other glycan degradation - Escherichia coli LF82
KEGG pathway elf00511
Class: Metabolism > Glycan biosynthesis and metabolism
